PlantCoreMetabolism v1.3.0 (cropsinsilico/tissue-specific-FBA-models): gluconeogenesis
Organism: an organism or community that the file does not name
23 reactions and 128 genes.

reaction | equation | compartment | EC | gene rule | PMID
F16ALDOLASE_RXN_p: F16ALDOLASE-RXN:Fructose-bisphosphate aldolase | FRUCTOSE-16-DIPHOSPHATE <-> Glyceraldehyde3-phosphate + DIHYDROXY-ACETONE-PHOSPHATE | plastid | 4.1.2.13 | Glyma.11G111100 or Glyma.14G010900 or Glyma.04G008300 or Glyma.13G151800 or Glyma.12G153000 or Glyma.10G268500 or Glyma.03G191500 or Glyma.10G066700 or Glyma.11G111400 or Glyma.02G303000 or Glyma.14G189400 or Glyma.12G037400 or Glyma.02G222400 or Glyma.07G103000 or Glyma.20G122500 | -
GAPOXNPHOSPHN_RXN_p: GAPOXNPHOSPHN-RXN:Glyceraldehyde 3-phosphate dehydrogenase (phosphorylating) | Pi + NAD + Glyceraldehyde3-phosphate <-> 1,3-Bisphospho-D-glycerate + H+ + NADH | plastid | 1.2.1.12 | Glyma.04G015900 or Glyma.05G073100 or Glyma.04G193400 or Glyma.03G092700 or Glyma.16G044900 or Glyma.06G015900 or Glyma.18G009700 or Glyma.06G172700 or Glyma.11G247600 or Glyma.16G150200 or Glyma.06G172600 or Glyma.19G078300 or Glyma.16G081400 or Glyma.19G106800 or Glyma.09G099700 or Glyma.04G193500 | -
PHOSGLYPHOS_RXN_p: PHOSGLYPHOS-RXN:Phosphoglycerate kinase | 3-Phosphoglycerate + 0.9 ATP + 0.1 aATP + 0.1 H+ <-> 0.2 aADP + 0.8 ADP + 1,3-Bisphospho-D-glycerate | plastid | 2.7.2.3 | Glyma.08G165500 or Glyma.15G262100 or Glyma.13G045400 or Glyma.08G165400 or Glyma.15G261900 or Glyma.19G049700 | -
F16ALDOLASE_RXN_c: F16ALDOLASE-RXN:Fructose-bisphosphate aldolase | FRUCTOSE-16-DIPHOSPHATE <-> Glyceraldehyde3-phosphate + DIHYDROXY-ACETONE-PHOSPHATE | cytoplasm | 4.1.2.13 | Glyma.11G111100 or Glyma.14G010900 or Glyma.04G008300 or Glyma.13G151800 or Glyma.12G153000 or Glyma.10G268500 or Glyma.03G191500 or Glyma.10G066700 or Glyma.11G111400 or Glyma.02G303000 or Glyma.14G189400 or Glyma.12G037400 or Glyma.02G222400 or Glyma.07G103000 or Glyma.20G122500 | -
GAPOXNPHOSPHN_RXN_c: GAPOXNPHOSPHN-RXN:Glyceraldehyde 3-phosphate dehydrogenase (phosphorylating) | Glyceraldehyde3-phosphate + 0.3 aPi + 0.7 Pi + NAD <-> 1,3-Bisphospho-D-glycerate + 1.3 H+ + NADH | cytoplasm | 1.2.1.12 | Glyma.04G015900 or Glyma.05G073100 or Glyma.04G193400 or Glyma.03G092700 or Glyma.16G044900 or Glyma.06G015900 or Glyma.18G009700 or Glyma.06G172700 or Glyma.11G247600 or Glyma.16G150200 or Glyma.06G172600 or Glyma.19G078300 or Glyma.16G081400 or Glyma.19G106800 or Glyma.09G099700 or Glyma.04G193500 | -
PHOSGLYPHOS_RXN_c: PHOSGLYPHOS-RXN:Phosphoglycerate kinase | 0.65 ATP + 0.15 H+ + 3-Phosphoglycerate + 0.35 aATP <-> 0.5 ADP + 1,3-Bisphospho-D-glycerate + 0.5 aADP | cytoplasm | 2.7.2.3 | Glyma.08G165500 or Glyma.15G262100 or Glyma.13G045400 or Glyma.08G165400 or Glyma.15G261900 or Glyma.19G049700 | -
3PGAREARR_RXN_p: 3PGAREARR-RXN:Phosphoglycerate mutase | 3-Phosphoglycerate <-> 2-PG | plastid | 5.4.2.1 | Glyma.18G279400 or Glyma.18G219100 or Glyma.09G270500 | -
2PGADEHYDRAT_RXN_p: 2PGADEHYDRAT-RXN:Phosphopyruvate hydratase | 2-PG <-> PHOSPHO-ENOL-PYRUVATE + H2O | plastid | 4.2.1.11 | Glyma.09G153900 or Glyma.04G157000 or Glyma.15G207600 or Glyma.19G068500 or Glyma.06G208200 or Glyma.14G009600 or Glyma.15G235300 or Glyma.19G190900 or Glyma.03G190500 or Glyma.16G204600 or Glyma.04G173400 or Glyma.02G304200 or Glyma.04G144300 | -
F16BDEPHOS_RXN_c: F16BDEPHOS-RXN:Fructose-bisphosphatase | FRUCTOSE-16-DIPHOSPHATE + H2O + 0.3 H+ -> 0.7 Pi + 0.3 aPi + FRUCTOSE-6P | cytoplasm | 3.1.3.11 | Glyma.15G050100 or Glyma.08G182300 or Glyma.20G166400 or Glyma.07G182300 or Glyma.07G142700 or Glyma.10G225400 or Glyma.18G193600 or Glyma.16G168000 or Glyma.08G067500 | -
PGLUCISOM_RXN_c: PGLUCISOM-RXN:Glucose-6-phosphate isomerase | GLC-6-P <-> FRUCTOSE-6P | cytoplasm | 5.3.1.9 | Glyma.06G094300 or Glyma.19G017200 or Glyma.06G093100 or Glyma.14G180500 or Glyma.06G094300 or Glyma.04G092400 or Glyma.06G032500 or Glyma.14G180500 or Glyma.04G092400 or Glyma.06G093100 or Glyma.02G212600 or Glyma.02G212600 or Glyma.04G032600 | -
F16BDEPHOS_RXN_p: F16BDEPHOS-RXN:Fructose-bisphosphatase | FRUCTOSE-16-DIPHOSPHATE + H2O -> FRUCTOSE-6P + Pi | plastid | 3.1.3.11 | Glyma.15G050100 or Glyma.08G182300 or Glyma.20G166400 or Glyma.07G182300 or Glyma.07G142700 or Glyma.10G225400 or Glyma.18G193600 or Glyma.16G168000 or Glyma.08G067500 | -
PGLUCISOM_RXN_p: PGLUCISOM-RXN:Glucose-6-phosphate isomerase | GLC-6-P <-> FRUCTOSE-6P | plastid | 5.3.1.9 | Glyma.06G094300 or Glyma.19G017200 or Glyma.06G093100 or Glyma.14G180500 or Glyma.06G094300 or Glyma.04G092400 or Glyma.06G032500 or Glyma.14G180500 or Glyma.04G092400 or Glyma.06G093100 or Glyma.02G212600 or Glyma.02G212600 or Glyma.04G032600 | -
3PGAREARR_RXN_c: 3PGAREARR-RXN:Phosphoglycerate mutase | 3-Phosphoglycerate <-> 2-PG | cytoplasm | 5.4.2.1 | Glyma.18G279400 or Glyma.18G219100 or Glyma.09G270500 | -
2PGADEHYDRAT_RXN_c: 2PGADEHYDRAT-RXN:Phosphopyruvate hydratase | 2-PG <-> H2O + PHOSPHO-ENOL-PYRUVATE | cytoplasm | 4.2.1.11 | Glyma.09G153900 or Glyma.04G157000 or Glyma.15G207600 or Glyma.19G068500 or Glyma.06G208200 or Glyma.14G009600 or Glyma.15G235300 or Glyma.19G190900 or Glyma.03G190500 or Glyma.16G204600 or Glyma.04G173400 or Glyma.02G304200 or Glyma.04G144300 | -
PEPCARBOX_RXN_c: PEPCARBOX-RXN:Phosphoenolpyruvate carboxylase | H2CO3 + 0.3 H+ + PHOSPHO-ENOL-PYRUVATE -> OXALACETIC_ACID + 0.7 Pi + 0.3 aPi | cytoplasm | 4.1.1.31 | Glyma.06G229900 or Glyma.12G210600 or Glyma.02G118400 or Glyma.06G277500 or Glyma.10G205500 or Glyma.13G290700 or Glyma.02G117700 or Glyma.13G270400 or Glyma.01G091000 or Glyma.02G117600 or Glyma.02G130700 or Glyma.02G118200 or Glyma.02G117900 or Glyma.12G161300 or Glyma.02G117500 or Glyma.12G229400 | -
PEPCARBOXYKIN_RXN_c: PEPCARBOXYKIN-RXN:Phosphoenolpyruvate carboxykinase (ATP) | 0.15 H+ + 0.65 ATP + 0.35 aATP + OXALACETIC_ACID -> PHOSPHO-ENOL-PYRUVATE + 0.5 aADP + 0.5 ADP + CARBON-DIOXIDE | cytoplasm | 4.1.1.49 | Glyma.01G097400 or Glyma.09G203500 or Glyma.08G273100 or Glyma.09G100400 or Glyma.01G019200 or Glyma.03G251400 or Glyma.06G091500 or Glyma.04G089700 | -
MALATE_DEH_RXN_c: MALATE-DEH-RXN:Malate dehydrogenase | L-Malate + NAD <-> NADH + H+ + OXALACETIC_ACID | cytoplasm | 1.1.1.37 | Glyma.11G043900 or Glyma.12G159300 or Glyma.13G104800 or Glyma.08G063800 or Glyma.05G026300 or Glyma.17G100600 or Glyma.01G197700 or Glyma.17G100600 or Glyma.07G185400 or Glyma.06G231500 or Glyma.10G006500 or Glyma.02G005500 or Glyma.05G026300 or Glyma.08G063800 or Glyma.12G159300 or Glyma.11G043900 or Glyma.05G026300 or Glyma.11G043900 or Glyma.13G104800 or Glyma.07G113600 or Glyma.07G185400 or Glyma.01G197700 or Glyma.17G100600 or Glyma.06G231500 or Glyma.10G006500 or Glyma.07G185400 or Glyma.02G005500 or Glyma.07G113600 or Glyma.08G063800 | -
MALIC_NADP_RXN_p: MALIC-NADP-RXN:Malate dehydrogenase (oxaloacetate decarboxylating) (NADP+) | L-Malate + NADP -> CARBON-DIOXIDE + Pyruvate + NADPH | plastid | 1.1.1.40 | Glyma.16G077800 or Glyma.01G008500 or Glyma.18G261800 or Glyma.08G201200 or Glyma.15G019300 or Glyma.08G034300 or Glyma.05G227400 or Glyma.13G354900 or Glyma.15G204400 or Glyma.04G086300 or Glyma.18G124100 or Glyma.06G087800 or Glyma.15G241700 or Glyma.07G015700 | -
MALIC_NADP_RXN_c: MALIC-NADP-RXN:Malate dehydrogenase (oxaloacetate decarboxylating) (NADP+) | L-Malate + NADP -> Pyruvate + NADPH + CARBON-DIOXIDE | cytoplasm | 1.1.1.40 | Glyma.16G077800 or Glyma.01G008500 or Glyma.18G261800 or Glyma.08G201200 or Glyma.15G019300 or Glyma.08G034300 or Glyma.05G227400 or Glyma.13G354900 or Glyma.15G204400 or Glyma.04G086300 or Glyma.18G124100 or Glyma.06G087800 or Glyma.15G241700 or Glyma.07G015700 | -
MALATE_DEH_RXN_p: MALATE-DEH-RXN:Malate dehydrogenase | L-Malate + NAD <-> OXALACETIC_ACID + H+ + NADH | plastid | 1.1.1.37 | Glyma.11G043900 or Glyma.12G159300 or Glyma.13G104800 or Glyma.08G063800 or Glyma.05G026300 or Glyma.17G100600 or Glyma.01G197700 or Glyma.17G100600 or Glyma.07G185400 or Glyma.06G231500 or Glyma.10G006500 or Glyma.02G005500 or Glyma.05G026300 or Glyma.08G063800 or Glyma.12G159300 or Glyma.11G043900 or Glyma.05G026300 or Glyma.11G043900 or Glyma.13G104800 or Glyma.07G113600 or Glyma.07G185400 or Glyma.01G197700 or Glyma.17G100600 or Glyma.06G231500 or Glyma.10G006500 or Glyma.07G185400 or Glyma.02G005500 or Glyma.07G113600 or Glyma.08G063800 | -
MALATE_DEH_RXN_m: MALATE-DEH-RXN:Malate dehydrogenase | L-Malate + NAD <-> H+ + NADH + OXALACETIC_ACID | mitochondrion | 1.1.1.37 | Glyma.11G043900 or Glyma.12G159300 or Glyma.13G104800 or Glyma.08G063800 or Glyma.05G026300 or Glyma.17G100600 or Glyma.01G197700 or Glyma.17G100600 or Glyma.07G185400 or Glyma.06G231500 or Glyma.10G006500 or Glyma.02G005500 or Glyma.05G026300 or Glyma.08G063800 or Glyma.12G159300 or Glyma.11G043900 or Glyma.05G026300 or Glyma.11G043900 or Glyma.13G104800 or Glyma.07G113600 or Glyma.07G185400 or Glyma.01G197700 or Glyma.17G100600 or Glyma.06G231500 or Glyma.10G006500 or Glyma.07G185400 or Glyma.02G005500 or Glyma.07G113600 or Glyma.08G063800 | -
MALATE_DEH_RXN_x: MALATE-DEH-RXN:Malate dehydrogenase | L-Malate + NAD <-> NADH + H+ + OXALACETIC_ACID | peroxisome | 1.1.1.37 | Glyma.11G043900 or Glyma.12G159300 or Glyma.13G104800 or Glyma.08G063800 or Glyma.05G026300 or Glyma.17G100600 or Glyma.01G197700 or Glyma.17G100600 or Glyma.07G185400 or Glyma.06G231500 or Glyma.10G006500 or Glyma.02G005500 or Glyma.05G026300 or Glyma.08G063800 or Glyma.12G159300 or Glyma.11G043900 or Glyma.05G026300 or Glyma.11G043900 or Glyma.13G104800 or Glyma.07G113600 or Glyma.07G185400 or Glyma.01G197700 or Glyma.17G100600 or Glyma.06G231500 or Glyma.10G006500 or Glyma.07G185400 or Glyma.02G005500 or Glyma.07G113600 or Glyma.08G063800 | -
1.1.1.39_RXN_m: MALIC-NAD-RXN:Malate dehydrogenase (oxaloacetate decarboxylating) | L-Malate + NAD -> Pyruvate + CARBON-DIOXIDE + NADH | mitochondrion | 1.1.1.38 | Glyma.03G102900 or Glyma.09G262900 or Glyma.07G074700 or Glyma.03G014600 or Glyma.10G130600 or Glyma.05G091000 or Glyma.18G229300 or Glyma.20G081400 | -

Genes: Glyma.11G111100, Glyma.14G010900, Glyma.04G008300, Glyma.13G151800, Glyma.12G153000, Glyma.10G268500, Glyma.03G191500, Glyma.10G066700, Glyma.11G111400, Glyma.02G303000, Glyma.14G189400, Glyma.12G037400, Glyma.02G222400, Glyma.07G103000, Glyma.20G122500, Glyma.18G279400, Glyma.18G219100, Glyma.09G270500, Glyma.15G050100, Glyma.08G182300, Glyma.20G166400, Glyma.07G182300, Glyma.07G142700, Glyma.10G225400, Glyma.18G193600, Glyma.16G168000, Glyma.08G067500, Glyma.01G097400, Glyma.09G203500, Glyma.08G273100, Glyma.09G100400, Glyma.01G019200, Glyma.03G251400, Glyma.06G091500, Glyma.04G089700, Glyma.16G077800, Glyma.01G008500, Glyma.18G261800, Glyma.08G201200, Glyma.15G019300, Glyma.08G034300, Glyma.05G227400, Glyma.13G354900, Glyma.15G204400, Glyma.04G086300, Glyma.18G124100, Glyma.06G087800, Glyma.15G241700, Glyma.07G015700, Glyma.11G043900, Glyma.12G159300, Glyma.13G104800, Glyma.08G063800, Glyma.05G026300, Glyma.17G100600, Glyma.01G197700, Glyma.07G185400, Glyma.06G231500, Glyma.10G006500, Glyma.02G005500, Glyma.07G113600, Glyma.06G094300, Glyma.19G017200, Glyma.06G093100, Glyma.14G180500, Glyma.04G092400, Glyma.06G032500, Glyma.02G212600, Glyma.04G032600, Glyma.04G015900, Glyma.05G073100, Glyma.04G193400, Glyma.03G092700, Glyma.16G044900, Glyma.06G015900, Glyma.18G009700, Glyma.06G172700, Glyma.11G247600, Glyma.16G150200, Glyma.06G172600, Glyma.19G078300, Glyma.16G081400, Glyma.19G106800, Glyma.09G099700, Glyma.04G193500, Glyma.03G102900, Glyma.09G262900, Glyma.07G074700, Glyma.03G014600, Glyma.10G130600, Glyma.05G091000, Glyma.18G229300, Glyma.20G081400, Glyma.06G229900, Glyma.12G210600, Glyma.02G118400, Glyma.06G277500, Glyma.10G205500, Glyma.13G290700, Glyma.02G117700, Glyma.13G270400, Glyma.01G091000, Glyma.02G117600, Glyma.02G130700, Glyma.02G118200, Glyma.02G117900, Glyma.12G161300, Glyma.02G117500, Glyma.12G229400, Glyma.09G153900, Glyma.04G157000, Glyma.15G207600, Glyma.19G068500, Glyma.06G208200, Glyma.14G009600, Glyma.15G235300, Glyma.19G190900, Glyma.03G190500, Glyma.16G204600, Glyma.04G173400, Glyma.02G304200, Glyma.04G144300, Glyma.08G165500, Glyma.15G262100, Glyma.13G045400, Glyma.08G165400, Glyma.15G261900, Glyma.19G049700